# Cardiolipin Biosynthesis CL(i-12:0/18:2(9Z,11Z)/a-21:0/i-13:0) (SMP0049201, PW050109)

Organism: Homo sapiens
Category: Disease

## Steps
1. NADH + Dihydroxyacetone phosphate + Hydrogen Ion => NAD + Glycerol 3-phosphate; enzyme: Glycerol-3-phosphate dehydrogenase [NAD(+)], cytoplasmic (GPD1)
2. Isododecanoyl-CoA + Glycerol 3-phosphate => Coenzyme A + LPA(i-12:0/0:0); enzyme: Glycerol-3-phosphate acyltransferase 1, mitochondrial (GPAM)
3. LPA(i-12:0/0:0) + (9Z,11Z)-Octadecadienoyl-CoA => Coenzyme A + PA(i-12:0/18:2(9Z,11Z)); enzyme: 1-acyl-sn-glycerol-3-phosphate acyltransferase epsilon (AGPAT5)
4. Cytidine triphosphate + PA(i-12:0/18:2(9Z,11Z)) => CDP-DG(i-12:0/18:2(9Z,11Z)) + Pyrophosphate; enzyme: Phosphatidate cytidylyltransferase 2 (CDS2); EC 2.7.7.41
5. CDP-DG(i-12:0/18:2(9Z,11Z)) + Glycerol 3-phosphate => Cytidine monophosphate + PGP(i-12:0/18:2(9Z,11Z)); enzyme: CDP-diacylglycerol--glycerol-3-phosphate 3-phosphatidyltransferase, mitochondrial (PGS1); EC 2.7.8.5
6. PGP(i-12:0/18:2(9Z,11Z)) + Water => PG(i-12:0/18:2(9Z,11Z)) + Phosphate; enzyme: Phosphatidylglycerophosphatase and protein-tyrosine phosphatase 1 (PTPMT1)
7. CDP-DG(a-21:0/i-13:0) + PG(i-12:0/18:2(9Z,11Z)) => Cytidine monophosphate + CL(i-12:0/18:2(9Z,11Z)/a-21:0/i-13:0); enzyme: Cardiolipin synthase (CRLS1)

## Linked pathways
Glycolysis via Dihydroxyacetone phosphate

## Proteins
Phosphatidate cytidylyltransferase 2 (CDS2, O95674); Cardiolipin synthase (CRLS1, Q9UJA2); CDP-diacylglycerol--glycerol-3-phosphate 3-phosphatidyltransferase, mitochondrial (PGS1, Q32NB8); Glycerol-3-phosphate acyltransferase 1, mitochondrial (GPAM, Q9HCL2); Glycerol-3-phosphate dehydrogenase [NAD(+)], cytoplasmic (GPD1, P21695); Phosphatidylglycerophosphatase and protein-tyrosine phosphatase 1 (PTPMT1, Q8WUK0); 1-acyl-sn-glycerol-3-phosphate acyltransferase epsilon (AGPAT5, Q9NUQ2)

## Metabolites
(9Z,11Z)-Octadecadienoyl-CoA; CDP-DG(a-21:0/i-13:0); CDP-DG(i-12:0/18:2(9Z,11Z)); CL(i-12:0/18:2(9Z,11Z)/a-21:0/i-13:0); Coenzyme A; Cytidine monophosphate; Cytidine triphosphate; Dihydroxyacetone phosphate; Glycerol 3-phosphate; Hydrogen Ion; Isododecanoyl-CoA; LPA(i-12:0/0:0); NAD; NADH; PA(i-12:0/18:2(9Z,11Z)); PG(i-12:0/18:2(9Z,11Z)); PGP(i-12:0/18:2(9Z,11Z)); Phosphate; Pyrophosphate; Water

## Summary
Cardiolipin (CL) is an important component of the inner mitochondrial membrane where it constitutes about 20% of the total lipid composition. It is essential for the optimal function of numerous enzymes that are involved in mitochondrial energy metabolism. (Wikipedia) Cardiolipin biosynthesis occurs mainly in the mitochondria, but there also exists an alternative synthesis route for CDP-diacylglycerol that takes place in the endoplasmic reticulum. This second route may supplement this pathway. All membrane-localized enzymes are coloured dark green in the image. First, dihydroxyacetone phosphate (or glycerone phosphate) from glycolysis is used by the cytosolic enzyme glycerol-3-phosphate dehydrogenase [NAD(+)] to synthesize sn-glycerol 3-phosphate. Second, the mitochondrial outer membrane enzyme glycerol-3-phosphate acyltransferase esterifies an acyl-group to the sn-1 position of sn-glycerol 3-phosphate to form 1-acyl-sn-glycerol 3-phosphate (lysophosphatidic acid or LPA). Third, the enzyme 1-acyl-sn-glycerol-3-phosphate acyltransferase converts LPA into phosphatidic acid (PA or 1,2-diacyl-sn-glycerol 3-phosphate) by esterifying an acyl-group to the sn-2 position of the glycerol backbone. PA is then transferred to the inner mitochondrial membrane to continue cardiolipin synthesis. Fourth, magnesium-dependent phosphatidate cytidylyltransferase catalyzes the conversion of PA into CDP-diacylglycerol. Fifth, CDP-diacylglycerol--glycerol-3-phosphate 3-phosphatidyltransferase synthesizes phosphatidylglycerophosphate (PGP). Sixth, phosphatidylglycerophosphatase and protein-tyrosine phosphatase dephosphorylates PGP to form phosphatidylglycerol (PG). Last, cardiolipin synthase catalyzes the synthesis of cardiolipin by transferring a phosphatidyl group from a second CDP-diacylglycerol to PG. It requires a divalent metal cation cofactor. Newly synthesized cardiolipins undergo remodeling, a process carried out by the enzyme tafazzin. A mutated tafazzin gene disrupts this post-synthetic remodeling and causes Barth syndrome (BTHS), an X-linked human disease (PMID: 16973164). BTHS patients seem to lack acyl specificity and consequently, many potential cardiolipin species can exist (PMID: 16226238).

## References
PMID 16678169, PMID 21173190, PMID 22409430, PMID 18238778, PMID 16460752, PMID 24549054, PMID 7772607, PMID 14702039, PMID 17974005